Path2Models BMID000000141483: Stilbenoid, diarylheptanoid and gingerol biosynthesis
Organism: Streptococcus pyogenes serotype M12 (strain MGAS2096)
1 reaction and 1 gene.
The model assigns no subsystems; reactions are grouped by the KEGG pathway of their KEGG reaction, so a group may be only a fragment of its pathway. Arrows are two-way because the pipeline did not curate directions.

- piceatannol ⇌ trans-resveratrol in the intracellular. R04257 (EC 1.14.-.-), encoded by MGAS2096_Spy0991.